Lysine biosynthesis - Chlamydia psittaci M56
KEGG pathway cpsm00300
Organism: Chlamydia psittaci M56 (Prokaryotes > Bacteria > Chlamydiota > Chlamydia)
Projected from a reference pathway through KEGG orthologs, so not all of it need apply to this organism.
Class: Metabolism > Amino acid metabolism

Lysine biosynthesis, DAP aminotransferase pathway, aspartate => lysine (module M00527, partly present):
(1) L-Aspartate => 4-Phospho-L-aspartate. ATP + L-Aspartate <=> ADP + 4-Phospho-L-aspartate (R00480, EC 2.7.2.4). Catalysed by aspartate kinase: B602_0763.
(2) 4-Phospho-L-aspartate => L-Aspartate 4-semialdehyde. L-Aspartate 4-semialdehyde + Orthophosphate + NADP+ <=> 4-Phospho-L-aspartate + NADPH + H+ (R02291, EC 1.2.1.11). Catalysed by aspartate-semialdehyde dehydrogenase: asd (B602_0764).
(3) L-Aspartate 4-semialdehyde => (2S,4S)-4-Hydroxy-2,3,4,5-tetrahydrodipicolinate. L-Aspartate 4-semialdehyde + Pyruvate <=> (2S,4S)-4-Hydroxy-2,3,4,5-tetrahydrodipicolinate + H2O (R10147, EC 4.3.3.7). Catalysed by 4-hydroxy-tetrahydrodipicolinate synthase: dapA (B602_0762).
(4) (2S,4S)-4-Hydroxy-2,3,4,5-tetrahydrodipicolinate => 2,3,4,5-Tetrahydrodipicolinate. 2,3,4,5-Tetrahydrodipicolinate + NAD+ + H2O <=> (2S,4S)-4-Hydroxy-2,3,4,5-tetrahydrodipicolinate + NADH + H+ (R04198, EC 1.17.1.8). Catalysed by 4-hydroxy-tetrahydrodipicolinate reductase: B602_0765. Alternatively: 2,3,4,5-Tetrahydrodipicolinate + NADP+ + H2O <=> (2S,4S)-4-Hydroxy-2,3,4,5-tetrahydrodipicolinate + NADPH + H+ (R04199, EC 1.17.1.8). Catalysed by 4-hydroxy-tetrahydrodipicolinate reductase: B602_0765.
(5) 2,3,4,5-Tetrahydrodipicolinate <=> LL-2,6-Diaminoheptanedioate. LL-2,6-Diaminoheptanedioate + 2-Oxoglutarate <=> 2,3,4,5-Tetrahydrodipicolinate + L-Glutamate + H2O (R07613, EC 2.6.1.83). Catalysed by LL-diaminopimelate aminotransferase: dapL (B602_0278).
(6) LL-2,6-Diaminoheptanedioate <=> meso-2,6-Diaminoheptanedioate (R02735, EC 5.1.1.7). Catalysed by diaminopimelate epimerase: dapF (B602_0255).
(7) meso-2,6-Diaminoheptanedioate => L-Lysine. Reaction R00451. No gene is listed for this step.

Further reactions:
meso-2,6-Diaminoheptanedioate => UDP-N-acetylmuramoyl-L-alanyl-gamma-D-glutamyl-meso-2,6-diaminopimelate. ATP + UDP-N-acetylmuramoyl-L-alanyl-D-glutamate + meso-2,6-Diaminoheptanedioate <=> ADP + Orthophosphate + UDP-N-acetylmuramoyl-L-alanyl-gamma-D-glutamyl-meso-2,6-diaminopimelate (R02788, EC 6.3.2.13). Catalysed by UDP-N-acetylmuramoyl-L-alanyl-D-glutamate--2,6-diaminopimelate ligase: murE (B602_0407).
UDP-N-acetylmuramoyl-L-alanyl-gamma-D-glutamyl-meso-2,6-diaminopimelate => UDP-N-acetylmuramoyl-L-alanyl-D-glutamyl-6-carboxy-L-lysyl-D-alanyl-D-alanine. ATP + UDP-N-acetylmuramoyl-L-alanyl-gamma-D-glutamyl-meso-2,6-diaminopimelate + D-Alanyl-D-alanine <=> ADP + Orthophosphate + UDP-N-acetylmuramoyl-L-alanyl-D-glutamyl-6-carboxy-L-lysyl-D-alanyl-D-alanine (R04617, EC 6.3.2.10). Catalysed by UDP-N-acetylmuramoyl-tripeptide--D-alanyl-D-alanine ligase: murF (B602_0924).

Compounds on the reference map, across all species:
Acetyl-CoA; 2-Oxoglutarate; L-Lysine; L-Aspartate; L-Homoserine; 2-Oxoadipate; L-Aspartate 4-semialdehyde; N6-(L-1,3-Dicarboxypropyl)-L-lysine; LL-2,6-Diaminoheptanedioate; meso-2,6-Diaminoheptanedioate; L-2-Aminoadipate; (R)-2-Hydroxybutane-1,2,4-tricarboxylate; 4-Phospho-L-aspartate; L-2-Amino-6-oxoheptanedioate; 2,3,4,5-Tetrahydrodipicolinate; (Z)-But-1-ene-1,2,4-tricarboxylate; L-2-Aminoadipate 6-semialdehyde; N6-Acetyl-LL-2,6-diaminoheptanedioate; N-Succinyl-LL-2,6-diaminoheptanedioate; N-Succinyl-2-L-amino-6-oxoheptanedioate; UDP-N-acetylmuramoyl-L-alanyl-gamma-D-glutamyl-meso-2,6-diaminopimelate; UDP-N-acetylmuramoyl-L-alanyl-D-glutamyl-6-carboxy-L-lysyl-D-alanyl-D-alanine; alpha-Aminoadipoyl-S-acyl enzyme; N-Acetyl-L-2-amino-6-oxopimelate; L-2-Aminoadipate adenylate; Homoisocitrate; L-Pyrrolysine; LysW-gamma-L-alpha-aminoadipate; LysW-gamma-L-alpha-aminoadipyl 6-phosphate; LysW-gamma-L-alpha-aminoadipate 6-semialdehyde; LysW-gamma-L-lysine; (2S,4S)-4-Hydroxy-2,3,4,5-tetrahydrodipicolinate; (2R,3R)-3-Methylornithine; (2R,3R)-3-Methylornithinyl-N6-lysine; (2R,3R)-3-Methylglutamyl-5-semialdehyde-N6-lysine

Related pathways:
Glycolysis / Gluconeogenesis; Citrate cycle (TCA cycle); Alanine, aspartate and glutamate metabolism; Glycine, serine and threonine metabolism; Lysine degradation; Peptidoglycan biosynthesis; Pyruvate metabolism
